Pseudomonas_E_iridis_S35_bc30_testmultiplegenomes (TheMEMOLab/SalmonMicrobialGenomeAtlas_SMGA): Benzoate degradation
Organism: an organism or community that the file does not name
7 reactions and 14 genes.

- 4-hydroxybenzoate + H+ + NADPH + O2 → Protocatechuate + H2O + NADP+ in the cytosol. 4-hydroxybenzoate,NADH:oxygen oxidoreductase (3-hydroxylating) (EC 1.14.13.2, 1.14.13.33), encoded by Pseudomonas_E_iridis_S35_bc30__testmultiplegenomes.RAST.CDS.1033.
- Protocatechuate + O2 → 3-Carboxy-cis,cis-muconate + 2 H+ in the cytosol. protocatechuate 3,4-dioxygenase, encoded by Pseudomonas_E_iridis_S35_bc30__testmultiplegenomes.RAST.CDS.4209 or Pseudomonas_E_iridis_S35_bc30__testmultiplegenomes.RAST.CDS.4210.
- 2-Carboxy-2,5-dihydro-5-oxofuran-2-acetate ⇌ 3-Carboxy-cis,cis-muconate + H+ in the cytosol. 2-Carboxy-2,5-dihydro-5-oxofuran-2-acetate lyase (decyclizing), encoded by Pseudomonas_E_iridis_S35_bc30__testmultiplegenomes.RAST.CDS.4207.
- 2-Carboxy-2,5-dihydro-5-oxofuran-2-acetate + H+ → 5-Oxo-4,5-dihydrofuran-2-acetate + CO2 in the cytosol. 4-carboxymuconolactone decarboxylase (EC 4.1.1.44), encoded by Pseudomonas_E_iridis_S35_bc30__testmultiplegenomes.RAST.CDS.2239 or Pseudomonas_E_iridis_S35_bc30__testmultiplegenomes.RAST.CDS.4671 or Pseudomonas_E_iridis_S35_bc30__testmultiplegenomes.RAST.CDS.4205.
- 5-Oxo-4,5-dihydrofuran-2-acetate + H2O → 3-Oxoadipate + H+ in the cytosol. 3-oxoadipate enol-lactone hydrolase (EC 3.1.1.24), encoded by Pseudomonas_E_iridis_S35_bc30__testmultiplegenomes.RAST.CDS.4206 or Pseudomonas_E_iridis_S35_bc30__testmultiplegenomes.RAST.CDS.1606.
- 3-Oxoadipate + Succinyl-CoA → 3-Oxoadipyl-CoA + Succinate in the cytosol. 3-oxoadipate CoA-transferase (EC 2.8.3.6), encoded by Pseudomonas_E_iridis_S35_bc30__testmultiplegenomes.RAST.CDS.3249 or Pseudomonas_E_iridis_S35_bc30__testmultiplegenomes.RAST.CDS.3248 or Pseudomonas_E_iridis_S35_bc30__testmultiplegenomes.RAST.CDS.4213 or Pseudomonas_E_iridis_S35_bc30__testmultiplegenomes.RAST.CDS.4212.
- CoA + 3-Oxoadipyl-CoA → Acetyl-CoA + Succinyl-CoA in the cytosol. 3-oxoadipyl-CoA thiolase (EC 2.3.1.16, 2.3.1.174), encoded by Pseudomonas_E_iridis_S35_bc30__testmultiplegenomes.RAST.CDS.4211.